TCA cycle in an organism or community that the file does not name
Subsystem of SRR9274780.asm1 (Gibbons-Lab/2021_microbiome_course_data), a genome-scale metabolic model of an organism or community that the file does not name. It holds 4 reactions and 9 genes.
The model file names no subsystems; reactions are grouped by the subsystem or pathway that their identifiers have in BiGG, VMH, KEGG or MetaCyc, so a group may be only a fragment of its pathway.

- Fumarate + Menaquinol 6 → Menaquinone 6 + Succinate in the cytosol. FRD5 (EC 1.3.99.1), encoded by k141_63_229.
- 2-Oxoglutarate + CoA + Oxidized ferredoxin → H+ + CO2 + Reduced ferredoxin + Succinyl-CoA in the cytosol. 2-oxoglutarate synthase (rev) (EC 1.2.7.3), encoded by k141_63_97 and k141_63_98.
- ATP + Bicarbonate + Pyruvate → ADP + H+ + Oxaloacetate + Phosphate in the cytosol. Pyruvate carboxylase (EC 6.4.1.1), encoded by k141_117_15 or k141_117_42 or k141_29_292 or (k141_117_41 and k141_29_292) or (k141_29_292 and k141_67_9).
- Dihydrolipoamide + NAD+ → H+ + Lipoamide + NADH in the cytosol. Pyruvate dehydrogenase (dihydrolipoamide dehydrogenase) reversible (EC 1.8.1.4), encoded by k141_63_224.

Genes: k141_63_229, k141_63_97, k141_63_98, k141_117_15, k141_117_42, k141_29_292, k141_117_41, k141_67_9, k141_63_224